One subsystem of KBase model GCF_000328705.1, a genome-scale metabolic model of Saccharothrix espanaensis DSM 44229: 6 reactions and 8 genes.
The model file names no subsystems; reactions are grouped by the subsystem or pathway that their identifiers have in BiGG, VMH, KEGG or MetaCyc, so a group may be only a fragment of its pathway.

- NAD + CoA + 3-Oxo-2-methylpropanoate <=> NADH + CO2 + Propionyl-CoA in the cytosol. 2-Methyl-3-oxopropanoate:NAD+ oxidoreductase (CoA-propanoylating) (EC 1.2.1.27), encoded by BN6_RS22645 or (BN6_RS14825 and BN6_RS05340). KEGG R00922.
- CoA + 2-Oxobutyrate <=> Formate + Propionyl-CoA in the cytosol. propanoyl-CoA:formate C-propanoyltransferase (EC 2.3.1.-, 2.3.1.54), encoded by BN6_RS27080. KEGG R06987.
- ATP + CoA + Propionate <=> ADP + Phosphate + Propionyl-CoA in the cytosol. Propanoate:CoA ligase (ADP-forming) (EC 6.2.1.13), encoded by BN6_RS01500 and BN6_RS15930. KEGG R00920.
- PPi + Propionyladenylate => ATP + Propionate in the cytosol. ATP:propanoate adenylyltransferase (EC 6.2.1.1, 6.2.1.17), encoded by BN6_RS01500 and BN6_RS15930. KEGG R01354.
- ATP + Propionate <=> ADP + Propionyl phosphate in the cytosol. ATP:propanoate phosphotransferase (EC 2.7.2.1, 2.7.2.15), encoded by BN6_RS18425 and BN6_RS22030. KEGG R01353.
- CoA + Propionyladenylate => AMP + H+ + Propionyl-CoA in the cytosol. Propionyladenylate:CoA propionyltransferase (EC 6.2.1.1, 6.2.1.17), encoded by BN6_RS01500 and BN6_RS15930. KEGG R00926.

Genes: BN6_RS22645, BN6_RS14825, BN6_RS05340, BN6_RS27080, BN6_RS01500, BN6_RS15930, BN6_RS18425, BN6_RS22030

Subsystem: Propanoate metabolism